iCHOv1 (SBRG/bigg_models_data): VALINE, LEUCINE, AND ISOLEUCINE METABOLISM
Organism: an organism or community that the file does not name
37 reactions and 38 genes.

1. L-Isoleucine oxidase (ILEOX), EC 1.4.3.2
   O2 + H2O + L-isoleucine → Ammonium + Hydrogen peroxide + 3-methyl-2-oxopentanoate  (cytosol)

2. isoleucine transaminase (ILETA), EC 2.6.1.42
   2-Oxoglutarate + L-isoleucine ⇌ L-glutamate(1-) + 3-methyl-2-oxopentanoate  (cytosol)
   Genes: 100763658

3. leucine transaminase (LEUTA), EC 2.6.1.42, 2.6.1.6, 2.6.1.67
   2-Oxoglutarate + L-leucine ⇌ L-glutamate(1-) + 4-methyl-2-oxopentanoate  (cytosol)
   Genes: 100763658

4. RE1266 (RE1266C), EC 1.13.11
   O2 + 4-methyl-2-oxopentanoate → CO2 + beta-hydroxy-beta-methylbutyrate  (cytosol)

5. RE2292 (RE2292C), EC 1.1.1, 1.1.1.345
   NAD(1-) + (R)-2-hydroxy-4-methylpentanoate ⇌ proton + NADH(2-) + 4-methyl-2-oxopentanoate  (cytosol)

6. valine transaminase (VALTA), EC 2.6.1.42, 2.6.1.6
   2-Oxoglutarate + L-valine ⇌ L-glutamate(1-) + 3-methyl-2-oxobutanoate  (cytosol)
   Genes: 100763658

7. Methylmalonyl-CoA decarboxylase, peroxisomal (MMCDp), EC 4.1.1.41, 4.1.1.9
   proton + (S)-methylmalonyl-CoA(5-) → Propanoyl-CoA + CO2  (peroxisome)
   Genes: 100759191

8. L-3-aminoisobutyrate transaminase, mitochondrial (3AIBTm), EC 2.6.1.40
   L-glutamate(1-) + 2-methyl-3-oxopropanoate ⇌ 2-Oxoglutarate + (S)-3-aminoisobutyric acid  (mitochondrion)
   Genes: 100765485

9. isoleucine transaminase, mitochondrial (ILETAm), EC 2.6.1.42
   2-Oxoglutarate + L-isoleucine ⇌ L-glutamate(1-) + 3-methyl-2-oxopentanoate  (mitochondrion)
   Genes: 100752344

10. 2-oxoisovalerate dehydrogenase (acylating; 3-methyl-2-oxopentanoate), mitochondrial (OIVD3m), EC 1.2.1, 1.2.1.25
   NAD(1-) + Coenzyme A + 3-methyl-2-oxopentanoate → NADH(2-) + CO2 + 2-methylbutanoyl-CoA(4-)  (mitochondrion)
   Genes: (100759869) and (100774277) and (100774234) and (100689437) or (100774234) and (100774277) and (100759869) and (100774281)

11. acyl-CoA dehydrogenase (2-methylbutanoyl-CoA), mitochondrial (ACOAD10m), EC 1.3.99.3
   Flavin adenine dinucleotide oxidized + 2-methylbutanoyl-CoA(4-) → Flavin adenine dinucleotide reduced + 2-methylcrotonoyl-CoA(4-)  (mitochondrion)
   Genes: (100766828) or (100774097) or (100763159)

12. 2-Methylprop-2-enoyl-CoA (2-Methylbut-2-enoyl-CoA), mitochondrial (ECOAH9m), EC 4.2.1.17
   H2O + 2-methylcrotonoyl-CoA(4-) ⇌ (2S,3S)-3-hydroxy-2-methylbutanoyl-CoA(4-)  (mitochondrion)
   Genes: (100754654) or (100757947 and 100758239) or (100754698)

13. 3-hydroxyacyl-CoA dehydrogenase (2-Methylacetoacetyl-CoA), mitochondrial (HACD9m), EC 1.1.1.178, 1.1.1.35
   NAD(1-) + (2S,3S)-3-hydroxy-2-methylbutanoyl-CoA(4-) ⇌ proton + NADH(2-) + 2-methylacetoacetyl-CoA(4-)  (mitochondrion)
   Genes: 100757689

14. acetyl-CoA C-acetyltransferase, mitochondrial (ACACT10m), EC 2.3.1.16, 2.3.1.9
   Coenzyme A + 2-methylacetoacetyl-CoA(4-) ⇌ Propanoyl-CoA + Acetyl-CoA  (mitochondrion)
   Genes: 100770936

15. Propionyl-CoA carboxylase, mitochondrial (PPCOACm), EC 6.4.1.3
   ATP(4-) + Propanoyl-CoA + Bicarbonate → proton + ADP(3-) + (S)-methylmalonyl-CoA(5-) + hydrogenphosphate  (mitochondrion)
   Genes: 100759926 and 100765530

16. RE2453 (RE2453M)
   ATP(4-) + Bicarbonate + 2-methylcrotonoyl-CoA(4-) ⇌ proton + ADP(3-) + hydrogenphosphate + 2-methylglutaconyl-CoA  (mitochondrion)
   Genes: (100756739) or (100771229)

17. RE2454 (RE2454M)
   H2O + 2-methylglutaconyl-CoA ⇌ proton + Coenzyme A + 2-methylglutaconic acid  (mitochondrion)
   Genes: (100756739) or (100771229)

18. methylcrotonoyl-CoA carboxylase, mitochondrial (MCCCrm), EC 6.4.1.4
   ATP(4-) + Bicarbonate + 3-methylbut-2-enoyl-CoA(4-); 3-Methylcrotonyl-CoA ⇌ proton + ADP(3-) + hydrogenphosphate + trans-3-methylglutaconyl-CoA(5-)  (mitochondrion)
   Genes: 100771229 and 100756739

19. methylglutaconyl-CoA hydratase (reversible), mitochondrial (MGCHrm), EC 4.2.1.18
   H2O + trans-3-methylglutaconyl-CoA(5-) ⇌ (3S)-3-hydroxy-3-methylglutaryl-CoA(5-)  (mitochondrion)
   Genes: 100774025

20. Methylmalonyl-CoA decarboxylase, mitochondrial (MMCDm), EC 4.1.1.41, 4.1.1.9
   proton + (S)-methylmalonyl-CoA(5-) → Propanoyl-CoA + CO2  (mitochondrion)
   Genes: 100759191

21. methylmalonyl-CoA epimerase/racemase (MMEm), EC 5.1.99.1
   (R)-methylmalonyl-CoA(5-) ⇌ (S)-methylmalonyl-CoA(5-)  (mitochondrion)
   Genes: 100763022

22. (S)-Methylmalonyl-CoA hydrolase Propanoate metabolism EC:3.1.2.17 (r0571)
   H2O + (S)-methylmalonyl-CoA(5-) → proton + Coenzyme A + Methylmalonate  (mitochondrion)

23. (S)-Methylmalonate semialdehyde:NAD+ oxidoreductase Valine, leucine and isoleucine degradation EC:1.2.1.3 (r0643)
   H2O + NAD(1-) + 2-methyl-3-oxopropanoate ⇌ 2 proton + NADH(2-) + Methylmalonate  (mitochondrion)
   Genes: (100756509) or (100772225) or (100757658) or (100758951) or (100765516)

24. 3-hydroxyisobutyrate dehydrogenase, mitochondrial (HIBDm), EC 1.1.1.31
   NAD(1-) + 3-Hydroxy-2-methylpropanoate ⇌ proton + NADH(2-) + 2-methyl-3-oxopropanoate  (mitochondrion)
   Genes: 100760581

25. methylmalonate-semialdehyde dehydrogenase (MMSAD1m), EC 1.2.1.27
   NAD(1-) + Coenzyme A + 2-methyl-3-oxopropanoate → NADH(2-) + Propanoyl-CoA + CO2  (mitochondrion)
   Genes: 100754996

26. malonate-semialdehyde dehydrogenase (acetylating), mitochondrial (MMTSADm), EC 1.2.1.18
   NAD(1-) + Coenzyme A + 2-methyl-3-oxopropanoate → proton + NADH(2-) + (R)-methylmalonyl-CoA(5-)  (mitochondrion)

27. methylmalonyl-CoA mutase (MMMm), EC 5.4.99.2
   (R)-methylmalonyl-CoA(5-) ⇌ Succinyl-CoA  (mitochondrion)
   Genes: 100765277

28. 3-oxoacid CoA-transferase (OCOAT1m), EC 2.8.3.5
   acetoacetate + Succinyl-CoA ⇌ Acetoacetyl-CoA + Succinate  (mitochondrion)
   Genes: (100766113) or (100771204) or (100772647)

29. leucine transaminase, mitochondrial (LEUTAm), EC 2.6.1.42, 2.6.1.6, 2.6.1.67
   2-Oxoglutarate + L-leucine ⇌ L-glutamate(1-) + 4-methyl-2-oxopentanoate  (mitochondrion)
   Genes: 100752344

30. 2-oxoisovalerate dehydrogenase (acylating; 4-methyl-2-oxopentaoate), mitochondrial (OIVD1m), EC 1.2.1, 1.2.1.25
   NAD(1-) + Coenzyme A + 4-methyl-2-oxopentanoate → NADH(2-) + CO2 + Isovaleryl-CoA  (mitochondrion)
   Genes: (100759869) and (100774277) and (100774234) and (100689437) or (100774234) and (100774277) and (100759869) and (100774281)

31. acyl-CoA dehydrogenase (isovaleryl-CoA), mitochondrial (ACOAD8m), EC 1.3.8.4, 1.3.8.7, 1.3.99.10
   Flavin adenine dinucleotide oxidized + Isovaleryl-CoA → Flavin adenine dinucleotide reduced + 3-methylbut-2-enoyl-CoA(4-); 3-Methylcrotonyl-CoA  (mitochondrion)
   Genes: (100759847) or (100763159)

32. valine transaminase, mitochondiral (VALTAm)
   2-Oxoglutarate + L-valine ⇌ L-glutamate(1-) + 3-methyl-2-oxobutanoate  (mitochondrion)
   Genes: 100752344

33. 2-oxoisovalerate dehydrogenase (acylating; 3-methyl-2-oxobutanoate), mitochondrial (OIVD2m), EC 1.2.1.25
   NAD(1-) + Coenzyme A + 3-methyl-2-oxobutanoate → NADH(2-) + CO2 + isobutyryl-CoA(4-)  (mitochondrion)
   Genes: (100759869) and (100774277) and (100774234) and (100689437) or (100774234) and (100774277) and (100759869) and (100774281)

34. acyl-CoA dehydrogenase (isobutyryl-CoA), mitochondrial (ACOAD9m), EC 1.3.8, 1.3.99.3
   Flavin adenine dinucleotide oxidized + isobutyryl-CoA(4-) → Flavin adenine dinucleotide reduced + Methacrylyl-CoA(4-); 2-Methylprop-2-enoyl-CoA  (mitochondrion)
   Genes: (100751213) or (100766828)

35. 3-hydroxyacyl-CoA dehydratase (3-hydroxyisobutyryl-CoA) (mitochondria) (ECOAH12m), EC 4.2.1.17
   H2O + Methacrylyl-CoA(4-); 2-Methylprop-2-enoyl-CoA ⇌ (S)-3-hydroxyisobutyryl-CoA(4-)  (mitochondrion)
   Genes: (100754654) or (100757947 and 100758239) or 100754698

36. 3-hydroxyisobutyryl-CoA hydrolase, mitochondrial (3HBCOAHLm), EC 3.1.2.4
   H2O + (S)-3-hydroxyisobutyryl-CoA(4-) → proton + Coenzyme A + 3-Hydroxy-2-methylpropanoate  (mitochondrion)
   Genes: 100759780

37. RE3326 (RE3326M)
   isobutyryl-CoA(4-) + dihydrolipoamide ⇌ Coenzyme A + S-(2-Methylpropanoyl)-dihydrolipoamide  (mitochondrion)

Genes: 100765485, 100759780, 100770936, 100766828, 100774097, 100763159, 100759847, 100751213, 100754654, 100757947, 100758239, 100754698, 100757689, 100760581, 100752344, 100759191, 100754996, 100766113, 100771204, 100772647, 100759869, 100774277, 100774234, 100689437, 100774281, 100759926, 100765530, 100756509, 100772225, 100757658, 100758951, 100765516, 100756739, 100771229, 100763658, 100774025, 100763022, 100765277